Exchange and demand reactions in an organism or community that the file does not name
Subsystem of allOutput (diCenzo-GC/S_meliloti_pSymA_swapping), a genome-scale metabolic model of an organism or community that the file does not name. It holds 292 reactions.

Boundary reactions, cytosol, both ways: Decanoate; tRNA(Tyr); tRNA(Ala); tRNA(Arg); tRNA(Asn); tRNA(Asp); tRNA(Cys); tRNA(Gln); tRNA-Glu; tRNA(Gly); tRNA(His); tRNA(Ile); tRNA(Leu); tRNA(Lys); tRNA(Met); tRNA(Phe); tRNA(Pro); tRNA(Ser); tRNA(Thr); tRNA(Trp); tRNA(Val); tetradecenoate.
Boundary reactions, extracellular space, leaves the system: Pyruvate; 2-Oxoglutarate; Acetate; Glyoxalate; Formate; L-Glutamine; L-Tryptophan; L-Phenylalanine; D-fructose-6-phosphate; D-glucose-6-phosphate; D-Fructose; L-Cysteine; Glucose-1-phosphate; 2-Oxobutyrate; Choline; Glycerol; D-Alanine; L-Inositol; N-Acetyl-D-glucosamine; Adenine; L-Asparagine; 4-Hydroxybenzoate; Glycolate; Propionate; Acetoacetate; 5-Methylthioadenosine; Thymine; Agmatine; Glycogen; Glycerone; CELB; L-Lactate; Aminoethanol; Glucuronate; Hydroxylamine; Oxalate; Adenosine; Thymidine; D-Arabinose; D-Glutamate; Methanamine; Protocatechuate; Guanine; LACT; Butyrate; L-Sorbose; L-Homoserine; Neu5Ac; Inosine; Quinate; Uridine; Carnitine; Citrulline; GLUM; D-Galacturonate; GABA; Urate; Xylitol; Malonate; Guanosine; Histamine; D-Mannitol; D-Aspartate; 5-Aminopentanoate; ACTN; Ribitol; Cytidine; Tyramine; Formamide; Itaconate; D-Malate; Phycite; L-Lyxitol; meso-Tartrate; Deoxyadenosine; 1,2-Propanediol; N-Acetyl-L-glutamate; 4-Hydroxyphenylacetate; N-Acetyl-D-mannosamine; N2; D-Lysine; D-Serine; D-Proline; Sorbitol; D-Tagatose; Ethylamine; SALC; Citramalate; D-Glucarate; D-Threonine; Tartrate; 4-Hydroxybutanoate; Gynesine; D-Fucose; L-Fucose; TRHL; (R)-3-Hydroxybutanoate; N-Acetyl-D-chondrosamine; Homocitrate; Methane; Salicin; D-Allose; L-Lyxose; Decanoate; Hexanoate; Dulcose; Palatinose; Xanthosine; Mucic acid; 5-Oxoproline; D-Lyxitol; D-Asparagine; 3-Oxalomalate; Citraconate; D-Chondrosamine; (S)-2-Aminobutanoate; Epsilcapramine; Isobutylamine; BDOH; D-Galactono-1,4-lactone; cis-4-Hydroxy-D-proline; Ciliatine; D-Mannosamine; Methyl beta-D-galactoside; Glucosaminate; Octopamine; Phenethylamine; Melibiose; 2-Hydroxybutyrate; Ursin; Ferrichrome; Ectoine; Acetamide; 2-Oxovalerate; D-Valine; D-Psicose; Biuret; Lactulose; Gentiobiose; Melezitose; sebacate; Amygdalin; Stachydrine; Lactitol dihydrate; D-Carnitine; Molybdate; Dextrin; Pectin; Inulin; b-Methyl-D-Glucoside.
Boundary reactions, extracellular space, leaves the system: H2; Mannan; Chondroitin 6-sulfate; Laminarin; Gelatin; Tween 20; Tween 80; 5-Hydroxyectoine; 4-Hydroxy-benzylalcohol; methylglucoside; cpdFixed; PPi; L-Lysine; L-Methionine; Urea; Nitrite; Glycerol-3-phosphate; Uracil; D-Ribose; Fumarate; Putrescine; L-Proline; Citrate; Maltose; Taurine; GLCN; HYXN; Spermidine; H2S2O3; Thiamin; Cytosine; XAN; L-Cysteate; Hg2+; BET; Cbl; D-Methionine; Cd2+; Cys-Gly; Allantoin; Thyminose; Amylotriose; Maltohexaose; L-Methionine S-oxide; Isethionate; Phenylpropanoate; Fe(III)dicitrate; Pb; methanesulfonate; Sulfoacetate; MOPS; L-methionine R-oxide; hexanesulfonate; ethanesulfonate; Gly-Gln; gly-asn-L; ala-L-Thr-L; Ala-Leu; Ala-His; L-alanylglycine; ala-L-glu-L; Ala-Gln; gly-pro-L; gly-asp-L; met-L-ala-L; Gly-Met; gly-glu-L; ala-L-asp-L; butanesulfonate; Gly-Cys; Gly-Leu; Gly-Phe; Gly-Tyr.
Boundary reactions, extracellular space, both ways: L-Glutamate; Glycine; L-Alanine; L-Serine; L-Tyrosine; Sucrose; Galactose; D-Mannose; L-Threonine; Melitose; L-Rhamnose; trans-4-Hydroxy-L-proline; Stachyose; H2O; O2; Phosphate; CO2; NH3; D-Glucose; Mn2+; Zn2+; Succinate; L-Aspartate; Sulfate; L-Arginine; Cu2+; Ca2+; Ornithine; H+; Cl-; BIOT; L-Leucine; L-Histidine; L-Malate; Co2+; Xylose; L-Valine; K+; Nitrate; L-Arabinose; Mg; L-Isoleucine; Na+; Fe2+; fe3.
Boundary reactions, cytosol, leaves the system: Biomass; glycogen(n-1).